Riboflavin metabolism in Pseudomonas aeruginosa UCBPP-PA14
Subsystem of created_PA14_for_model_polisher (Linelili/Creation_Pipeline), a genome-scale metabolic model of Pseudomonas aeruginosa UCBPP-PA14. It holds 9 reactions and 6 genes.

1. 5-amino-6-(5-phosphoribosylamino)uracil reductase (APRAUR), EC 1.1.1.193
   NADP + 5-Amino-6--5-phosphoribitylaminouracil <=> NADPH + H+ + 5-Amino-6--5-phosphoribosylaminouracil  (cytosol)
   Genes: PA14_11400

2. GTP cyclohydrolase II (GTPCII2), EC 3.5.4.25
   3 H2O + GTP => PPi + Formate + H+ + 2,5-Diamino-6-(5'-phosphoribosylamino)-4-pyrimidineone  (cytosol)
   Genes: PA14_11420 or PA14_11510

3. diaminohydroxyphosphoribosylaminopyrimidine deaminase (rxn02475), EC 3.5.4.26
   H2O + H+ + 2,5-Diamino-6-(5'-phosphoribosylamino)-4-pyrimidineone => NH3 + 5-Amino-6--5-phosphoribosylaminouracil  (cytosol)
   Genes: PA14_11400

4. pyrimidine phosphatase (rxn05039), EC 3.1.3.-, 3.1.3.104
   H2O + 5-Amino-6--5-phosphoribitylaminouracil => Phosphate + H+ + 4--1-D-Ribitylamino-5-aminouracil  (cytosol)
   Note: *JAB 09/25/14 - while fixing subsystem, noticed very erroneous GPR assignment, removed PA1376 with no replacement

5. riboflavin synthase (rxn03080), EC 2.5.1.9
   4--1-D-Ribitylamino-5-aminouracil + 3-4-dihydroxy-2-butanone4-phosphate <=> 2 H2O + Phosphate + H+ + 6-7-Dimethyl-8--1-D-ribityllumazine  (cytosol)
   Genes: PA14_11430

6. riboflavin synthase (rxn00048), EC 2.5.1.9
   2 6-7-Dimethyl-8--1-D-ribityllumazine => Riboflavin + 4--1-D-Ribitylamino-5-aminouracil  (cytosol)
   Genes: PA14_11410 and PA14_11430

7. riboflavin kinase (RBFK), EC 2.7.1.26
   ATP + Riboflavin <=> ADP + FMN  (cytosol)
   Genes: PA14_60380

8. FMN adenylyltransferase (FMNAT), EC 2.7.7.2
   ATP + FMN => PPi + FAD  (cytosol)
   Genes: PA14_60380

9. 3,4 Dihydroxy-2-butanone-4-phosphate synthase (rxn13905), EC 4.1.99.12
   ribose-5-phosphate => Formate + H+ + 3-4-dihydroxy-2-butanone4-phosphate  (cytosol)
   Genes: PA14_11420

Genes: PA14_11400, PA14_60380, PA14_11420, PA14_11510, PA14_11410, PA14_11430